One subsystem of Lactobacillus reuteri strain MM34-4A (Tjmoutinho/Lactobacillus), a genome-scale metabolic model of Limosilactobacillus reuteri: 3 reactions and 2 genes.
The model file names no subsystems; reactions are grouped by the subsystem or pathway that their identifiers have in BiGG, VMH, KEGG or MetaCyc, so a group may be only a fragment of its pathway.

1. 1D-myo-Inositol 1-phosphate phosphohydrolase, EC 3.1.3.25
   H2O + Inositol 1-phosphate → Phosphate + L-Inositol  (cytosol)
   Genes: 1598_._290_._peg_._2198

2. 1D-myo-Inositol 4-phosphate phosphohydrolase, EC 3.1.3.25
   H2O + Inositol 4-phosphate → Phosphate + L-Inositol  (cytosol)
   Genes: 1598_._290_._peg_._2198

3. 3D-(3,5/4)-Trihydroxycyclohexane-1,2-dione acylhydrolase (decyclizing), EC 3.7.1.-, 3.7.1.22
   H2O + DKDI → H+ + 5-Deoxy glucuronic acid  (cytosol)
   Genes: 1598_._290_._peg_._22

Genes: 1598_._290_._peg_._2198, 1598_._290_._peg_._22

Subsystem: Inositol phosphate metabolism